Pyrimidine metabolism in Gardnerella vaginalis
Subsystem of 2702.327 (emmamglass/bacterialvaginosis_interactions), a genome-scale metabolic model of Gardnerella vaginalis. It holds 34 reactions and 33 genes.
The model file names no subsystems; reactions are grouped by the subsystem or pathway that their identifiers have in BiGG, VMH, KEGG or MetaCyc, so a group may be only a fragment of its pathway.
Gene identifiers with a prefix, such as gvh:HMPREF9231_0807, appear to be sequence matches in KEGG and can belong to other species.

- L-Glutamine + H2CO3 + H2O + 2 ATP -> L-Glutamate + Carbamoylphosphate + 2 ADP + Phosphate + 2 H+ in the cytosol. CARBPSYN-RXN (EC 6.3.5.5), encoded by gvh:HMPREF9231_0807 or gvh:HMPREF9231_0806 or haxi:HAALTHF_04080n.
- L-Aspartate + Carbamoylphosphate -> Phosphate + H+ + N-Carbamoyl-L-aspartate in the cytosol. ASPCARBTRANS-RXN (EC 2.1.3.2), encoded by gvh:HMPREF9231_0816.
- N-Carbamoyl-L-aspartate + H+ <-> H2O + S-Dihydroorotate in the cytosol. Dihydroorotase (EC 3.5.2.3), encoded by gvg:HMPREF0421_20749.
- S-Dihydroorotate + Chinone <-> Quinol + Orotate in the cytosol. (S)-dihydroorotate:quinone oxidoreductase (EC 1.3.5.2), encoded by gvh:HMPREF9231_1161.
- Orotidylic acid + PPi + H+ <-> Orotate + PRPP in the cytosol. OPRT (EC 2.4.2.10), encoded by gvh:HMPREF9231_0811 or bla:BLA_0674.
- Uracil + PRPP -> PPi + H+ + UMP in the cytosol. UMP diphosphorylase (EC 2.4.2.9), encoded by gvg:HMPREF0421_20089.
- ATP + H+ + UMP <-> ADP + UDP in the cytosol. Ump Kinase (EC 2.7.4.14, 2.7.4.22, 2.7.4.4), encoded by gvg:HMPREF0421_20809 or ske:Sked_19860.
- H2O + UMP -> Phosphate + Uridine in the cytosol. Rxnqt-4150 (EC 3.1.3.5), encoded by bih:BIP78_1623.
- Uridine + Phosphate <-> Uracil + Ribose 1-phosphate in the cytosol. Uridine:Phosphate Alpha-D-Ribosyltransferase (EC 2.4.2.2, 2.4.2.3), encoded by psyt:DSAG12_03462.
- Deoxyuridine + Phosphate <-> Uracil + deoxyribose-1-phosphate in the cytosol. deoxyuridine:orthophosphate 2-deoxy-D-ribosyltransferase (EC 2.4.2.1, 2.4.2.23, 2.4.2.3), encoded by psyt:DSAG12_03462.
- Uridine + TTP <-> H+ + UMP + dTDP in the cytosol. dTTP:uridine 5'-phosphotransferase (EC 2.7.1.48), no gene assigned.
- Uridine + dUTP <-> H+ + UMP + dUDP in the cytosol. dUTP:uridine 5'-phosphotransferase (EC 2.7.1.48), no gene assigned.
- UDP + trdrd <-> dUDP + H2O + trdox in the cytosol. 2'-Deoxyuridine 5'-diphosphate:oxidized-thioredoxin (EC 1.17.4.1), encoded by mev:Metev_0772 or gvg:HMPREF0421_21332 or gvg:HMPREF0421_21333.
- ATP + H+ + dUMP <-> ADP + dUDP in the cytosol. ATP:dUMP phosphotransferase (EC 2.7.4.4, 2.7.4.9), encoded by gvg:HMPREF0421_20269.
- NADPH + H+ + trdox <-> NADP + trdrd in the cytosol. Thioredoxin Reductase (Nadph) (EC 1.6.4.5, 1.8.1.9), encoded by cmr:Cycma_1744 or tsm:ASU32_13775 or tvo:TVG1183005 or gvg:HMPREF0421_20118.
- CDP + trdrd <-> dCDP + H2O + trdox in the cytosol. 2'-Deoxycytidine diphosphate:oxidized-thioredoxin 2'-oxidoreductase (EC 1.17.4.1), encoded by mev:Metev_0772 or gvg:HMPREF0421_21332 or gvg:HMPREF0421_21333.
- dCMP + ATP + H+ <-> ADP + dCDP in the cytosol. Cytidylate Kinase (EC 2.7.4.14, 2.7.4.25), encoded by ske:Sked_19860.
- ATP + H+ + dTMP <-> dTDP + ADP in the cytosol. Thymidylate Kinase (EC 2.7.4.12, 2.7.4.13, 2.7.4.9), encoded by gvg:HMPREF0421_20269.
- NAD + S-Dihydroorotate <-> NADH + H+ + Orotate in the cytosol. (S)-Dihydroorotate:Nad+ Oxidoreductase (EC 1.3.1.14, 1.3.3.2), encoded by gvg:HMPREF0421_20752.
- UppppU + H2O -> UTP + H+ + UMP in the cytosol. P1,P4-Bis(5'-Uridyl)-Tetraphosphate Uridylohydrolase (EC 3.6.1.17), encoded by pas:Pars_2202.
- H2O + ATP + L-Glutamine + UTP -> ADP + Phosphate + L-Glutamate + CTP + 2 H+ in the cytosol. CTP synthase (EC 6.3.4.2), encoded by gvh:HMPREF9231_0452.
- H2O + CTP + H+ <-> NH3 + UTP in the cytosol. CTP aminohydrolase (EC 3.5.4.13), encoded by gvg:HMPREF0421_20194.
- ATP + NH3 + UTP -> ADP + Phosphate + CTP + 2 H+ in the cytosol. Utp:Ammonia Ligase (Adp-Forming) (EC 6.3.4.2), encoded by gvh:HMPREF9231_0452.
- H2O + CMP <-> Cytosine + alpha-D-Ribose 5-phosphate in the cytosol. Cytidine-5'-Monophosphate Phosphoribohydrolase (EC 3.2.2.10), encoded by prag:EKN56_03970.
- Pseudouridine + ATP <-> Pseudouridine 5'-phosphate + ADP + H+ in the cytosol. ATP:pseudouridine 5'-phosphotransferase (EC 2.7.1.83), encoded by gvg:HMPREF0421_21148.
- H+ + Orotidylic acid -> CO2 + UMP in the cytosol. ODCase (EC 4.1.1.23), encoded by gvh:HMPREF9231_0814 or gvh:HMPREF9231_0805.
- ATP + CMP + H+ <-> ADP + CDP in the cytosol. Cytidylate Kinase (EC 2.7.4.14, 2.7.4.25), encoded by ske:Sked_19860.
- H2O + dCMP -> Deoxycytidine + Phosphate in the cytosol. 5'-Nucleotidase (Dcmp) (EC 3.1.3.-, 3.1.3.5), encoded by bih:BIP78_1623.
- H2O + CMP -> Cytidine + Phosphate in the cytosol. Cytidine-5'-Monophosphate Phosphohydrolase (EC 3.1.3.5, 3.1.3.91), encoded by bih:BIP78_1623.
- dCTP + H2O + H+ <-> NH3 + dUTP in the cytosol. Dctp Deaminase (EC 3.5.4.13), encoded by gvg:HMPREF0421_20194.
- dUTP + H2O -> dUMP + PPi + 2 H+ in the cytosol. Dutp Pyrophosphatase (EC 3.6.1.19, 3.6.1.23), encoded by gvh:HMPREF9231_1158 or cst:CLOST_0588 or gvg:HMPREF0421_20624.
- 5-10-Methylenetetrahydrofolate + dUMP -> dTMP + Dihydrofolate in the cytosol. 5,10-Methylenetetrahydrofolate:dUMP C-methyltransferase (EC 2.1.1.45), encoded by gvg:HMPREF0421_20547.
- H2O + dTMP -> Thymidine + Phosphate in the cytosol. 5'-nucleotidase (dTMP) (EC 3.1.3.35, 3.1.3.5), encoded by bih:BIP78_1623.
- H2O + dUMP -> Phosphate + Deoxyuridine in the cytosol. 5'-Nucleotidase (Dump) (EC 3.1.3.5), encoded by bih:BIP78_1623.

Genes: gvh:HMPREF9231_0807, gvh:HMPREF9231_0806, haxi:HAALTHF_04080n, cmr:Cycma_1744, tsm:ASU32_13775, tvo:TVG1183005, gvg:HMPREF0421_20118, mev:Metev_0772, gvg:HMPREF0421_21332, gvg:HMPREF0421_21333, gvh:HMPREF9231_1158, cst:CLOST_0588, gvg:HMPREF0421_20624, gvg:HMPREF0421_20547, gvg:HMPREF0421_20269, pas:Pars_2202, gvh:HMPREF9231_0811, bla:BLA_0674, gvh:HMPREF9231_1161, gvg:HMPREF0421_20749, prag:EKN56_03970, gvh:HMPREF9231_0816, gvg:HMPREF0421_21148, psyt:DSAG12_03462, gvg:HMPREF0421_20809, ske:Sked_19860, gvh:HMPREF9231_0814, gvh:HMPREF9231_0805, gvg:HMPREF0421_20752, bih:BIP78_1623, gvg:HMPREF0421_20089, gvh:HMPREF9231_0452, gvg:HMPREF0421_20194